gapfilled_cpd15500_c0 (C-CoMP-STC/GEM-mit1002): Fructose and mannose metabolism
Organism: an organism or community that the file does not name
14 reactions and 5 genes.
The model file names no subsystems; reactions are grouped by the subsystem or pathway that their identifiers have in BiGG, VMH, KEGG or MetaCyc, so a group may be only a fragment of its pathway.

1. L-Rhamnose ketol-isomerase, EC 5.3.1.14
   L-Rhamnose <-> L-Rhamnulose  (cytosol)
   Genes: 3190

2. L-Rhamnose ketol-isomerase, EC 5.3.1.14
   beta-L-Rhamnose <-> L-Rhamnulose  (cytosol)
   Genes: 3190

3. L-Rhamnose ketol-isomerase, EC 5.3.1.14
   alpha-L-Rhamnose <-> L-Rhamnulose  (cytosol)
   Genes: 3190

4. L-Rhamnulose-1-phosphate lactaldehyde-lyase, EC 4.1.2.19
   L-Rhamnulose 1-phosphate <-> Glycerone-phosphate + L-Lactaldehyde  (cytosol)
   Genes: 3191 and 3191

5. D-Mannose 6-phosphate 1,6-phosphomutase, EC 5.4.2.8
   D-mannose-6-phosphate <-> D-Mannose1-phosphate  (cytosol)
   Genes: 1861

6. GTP:alpha-D-mannose-1-phosphate guanylyltransferase, EC 2.7.7.13
   GTP + D-Mannose1-phosphate -> PPi + GDP-mannose  (cytosol)
   Genes: 1542 or 3464

7. GDP:D-mannose-1-phosphate guanylyltransferase, EC 2.7.7.22
   GDP + D-Mannose1-phosphate -> Phosphate + GDP-mannose  (cytosol)
   Genes: 1542 or 3464

8. ATP:L-fuculose 1-phosphotransferase, EC 2.7.1.51
   ATP + L-Fuculose <-> ADP + H+ + L-Fuculose1-phosphate  (cytosol)

9. ATP:D-fructose 6-phosphotransferase, EC 2.7.1.1, 2.7.1.4
   ATP + D-Fructose <-> ADP + H+ + 6-O-phosphonato-beta-D-fructofuranose  (cytosol)

10. D-mannose-6-phosphate aldose-ketose-isomerase, EC 5.3.1.8
   D-mannose-6-phosphate <-> 6-O-phosphonato-beta-D-fructofuranose  (cytosol)

11. D-Mannitol-1-phosphate phosphohydrolase, EC 3.1.3.22
   H2O + 1-O-phosphonato-D-mannitol <-> Phosphate + D-Mannitol  (cytosol)

12. L-Rhamnofuranose:NAD+ 1-oxidoreductase, EC 1.1.1.173
   NAD + L-Rhamnofuranose <-> NADH + H+ + L-Rhamno-1,4-lactone  (cytosol)

13. L-rhamno-1,4-lactone lactonohydrolase, EC 3.1.1.65
   H2O + L-Rhamno-1,4-lactone <-> H+ + L-Rhamnonate  (cytosol)

14. L-Rhamnonate hydro-lyase, EC 4.2.1.90
   L-Rhamnonate -> H2O + 2-Dehydro-3-deoxy-L-rhamnonate  (cytosol)

Genes: 1542, 3464, 3190, 3191, 1861